Phenylalanine, tyrosine and tryptophan biosynthesis in an organism or community that the file does not name
Subsystem of bin12.mdl (vicru93/Community-scale-metabolic-modelling-in-AD), a genome-scale metabolic model of an organism or community that the file does not name. It holds 11 reactions and 12 genes.
The model file names no subsystems; reactions are grouped by the subsystem or pathway that their identifiers have in BiGG, VMH, KEGG or MetaCyc, so a group may be only a fragment of its pathway.

- ATP + Shikimate -> ADP + H+ + 3-phosphoshikimate in the cytosol. ATP:shikimate 3-phosphotransferase (EC 2.7.1.71), encoded by bin12.fa_assembly.RAST.CDS.2145 and bin12.fa_assembly.RAST.CDS.2145_mRNA. Rhea 13124; KEGG R02412; MetaNetX MNXR104379.
- Phosphoenolpyruvate + 3-phosphoshikimate <-> Phosphate + 5-O--1-Carboxyvinyl-3-phosphoshikimate in the cytosol. Phosphoenolpyruvate:3-phosphoshikimate 5-O-(1-carboxyvinyl)-transferase (EC 2.5.1.19), encoded by bin12.fa_assembly.RAST.CDS.2594_mRNA and bin12.fa_assembly.RAST.CDS.2594. Rhea 21259; KEGG R03460; MetaNetX MNXR103226.
- 5-O--1-Carboxyvinyl-3-phosphoshikimate -> Phosphate + Chorismate in the cytosol. 5-O-(1-Carboxyvinyl)-3-phosphoshikimate phosphate-lyase (chorismate-forming) (EC 4.2.3.5), encoded by bin12.fa_assembly.RAST.CDS.2017 and bin12.fa_assembly.RAST.CDS.2017_mRNA. Rhea 21023, 21021; KEGG R01714; MetaNetX MNXR96709.
- L-Glutamine + Chorismate -> Pyruvate + L-Glutamate + H+ + Anthranilate in the cytosol. Chorismate pyruvate-lyase (amino-accepting) (EC 4.1.3.27), encoded by bin12.fa_assembly.RAST.CDS.1866. Rhea 21735; KEGG R00986; MetaNetX MNXR95843.
- Chorismate -> Prephenate in the cytosol. Chorismate pyruvatemutase (EC 5.4.99.5), encoded by bin12.fa_assembly.RAST.CDS.150. Rhea 13900; KEGG R01715; MetaNetX MNXR96708.
- NAD + Prephenate -> NADH + CO2 + p-hydroxyphenylpyruvate in the cytosol. Prephenate:NAD+ oxidoreductase(decarboxylating) (EC 1.3.1.12), encoded by bin12.fa_assembly.RAST.CDS.2594_mRNA and bin12.fa_assembly.RAST.CDS.2594. Rhea 13870, 13872; KEGG R01728; MetaNetX MNXR103121.
- H+ + Prephenate -> H2O + CO2 + Phenylpyruvate in the cytosol. prephenate hydro-lyase (decarboxylating; phenylpyruvate-forming) (EC 4.2.1.51, 4.2.1.91), encoded by bin12.fa_assembly.RAST.CDS.150. Rhea 21651; KEGG R01373; MetaNetX MNXR126086, MNXR138717.
- NH3 + Chorismate -> H2O + Pyruvate + H+ + Anthranilate in the cytosol. chorismate pyruvate-lyase (amino-accepting; anthranilate-forming) (EC 4.1.3.27), encoded by bin12.fa_assembly.RAST.CDS.1866. KEGG R00985; MetaNetX MNXR95844.
- NADP + Shikimate <-> NADPH + H+ + 3-Dehydroshikimate in the cytosol. Shikimate:NADP+ 3-oxidoreductase (EC 1.1.1.282, 1.1.1.25), encoded by bin12.fa_assembly.RAST.CDS.595_mRNA and bin12.fa_assembly.RAST.CDS.595. Rhea 17739, 17740; KEGG R02413; MetaNetX MNXR104378.
- H2O + Phosphoenolpyruvate + D-Erythrose4-phosphate -> Phosphate + DAHP in the cytosol. Phosphoenolpyruvate:D-erythrose-4-phosphate C-(1-carboxyvinyl)transferase (phosphate hydrolysing, 2-carboxy-2-oxoethyl-forming) (EC 4.1.2.15, 2.5.1.54), encoded by bin12.fa_assembly.RAST.CDS.150. Rhea 14720; KEGG R01826; MetaNetX MNXR97218.
- DAHP -> Phosphate + 5-Dehydroquinate in the cytosol. 2-Dehydro-3-deoxy-D-arabino-heptonate 7-phosphate phosphate-lyase (cyclyzing) (EC 4.2.3.4), encoded by bin12.fa_assembly.RAST.CDS.2593 and bin12.fa_assembly.RAST.CDS.2593_mRNA. Rhea 21969, 21971; KEGG R03083; MetaNetX MNXR97447.